Carotenoid biosynthesis - Chryseobacterium sp.
KEGG pathway chra00906
Organism: Chryseobacterium sp. (Prokaryotes > Bacteria > Bacteroidota > Chryseobacterium)
Derived from the reference map by orthology, which does not show that the pathway is active here.
Only part of this genome's gene assignments is listed here.
Class: Metabolism > Metabolism of terpenoids and polyketides

## Lycopene biosynthesis, geranylgeranyl-PP => lycopene (module M00097, complete in this genome)
1) Geranylgeranyl diphosphate => Prephytoene diphosphate. 2 Geranylgeranyl diphosphate <=> Diphosphate + Prephytoene diphosphate (R02065, EC 2.5.1.32). Catalysed by 15-cis-phytoene synthase: F7R58_04790.
2) Prephytoene diphosphate => 15-cis-Phytoene. Prephytoene diphosphate <=> Diphosphate + 15-cis-Phytoene (R04218, EC 2.5.1.32). Catalysed by 15-cis-phytoene synthase: F7R58_04790.
3) 15-cis-Phytoene => 15,9'-dicis-Phytofluene. Reaction R09653.
4) 15,9'-dicis-Phytofluene => 9,15,9'-tricis-zeta-Carotene. Reaction R09654.
5) 9,15,9'-tricis-zeta-Carotene => 9,9'-dicis-zeta-Carotene. Reaction R09655.
6) 9,9'-dicis-zeta-Carotene => 7,9,9'-tricis-Neurosporene. Reaction R09656.
7) 7,9,9'-tricis-Neurosporene => 7,9,7',9'-tetracis-Lycopene. Reaction R09658.
8) 7,9,7',9'-tetracis-Lycopene => Lycopene. Reaction R07512.
9) From the product of step 2: 15-cis-Phytoene => all-trans-Phytofluene. 15-cis-Phytoene + Acceptor <=> all-trans-Phytofluene + Reduced acceptor (R09692, EC 1.3.99.28, 1.3.99.29, 1.3.99.31). Catalysed by phytoene desaturase: crtI (F7R58_04785).
10) all-trans-Phytofluene => all-trans-zeta-Carotene. all-trans-Phytofluene + Acceptor <=> all-trans-zeta-Carotene + Reduced acceptor (R04787, EC 1.3.99.28, 1.3.99.29, 1.3.99.31). Catalysed by phytoene desaturase: crtI.
11) all-trans-zeta-Carotene => all-trans-Neurosporene. all-trans-zeta-Carotene + Reduced acceptor + Oxygen <=> all-trans-Neurosporene + 2 H2O + Acceptor (R04798, EC 1.3.99.26, 1.3.99.28, 1.3.99.31). Catalysed by phytoene desaturase: crtI.
12) all-trans-Neurosporene => Lycopene. all-trans-Neurosporene + Reduced acceptor + Oxygen <=> Lycopene + Acceptor + 2 H2O (R04800, EC 1.3.99.26, 1.3.99.31). Catalysed by phytoene desaturase: crtI.

## Zeaxanthin biosynthesis, lycopene => beta-carotene => zeaxanthin (module M01045, partly present)
1) Lycopene => gamma-Carotene. Reaction R05341.
2) gamma-Carotene => beta-Carotene. Reaction R03824.
3) beta-Carotene => beta-Cryptoxanthin. beta-Carotene + 2 Reduced ferredoxin + H+ + Oxygen <=> beta-Cryptoxanthin + 2 Oxidized ferredoxin + H2O (R07558, EC 1.14.15.24). Catalysed by beta-carotene 3-hydroxylase: F7R58_04800.
4) beta-Cryptoxanthin => Zeaxanthin. beta-Cryptoxanthin + 2 Reduced ferredoxin + H+ + Oxygen <=> Zeaxanthin + 2 Oxidized ferredoxin + H2O (R07559, EC 1.14.15.24). Catalysed by beta-carotene 3-hydroxylase: F7R58_04800.

## Further reactions
alpha-Carotene => Zeinoxanthin. alpha-Carotene + 2 Reduced ferredoxin + H+ + Oxygen <=> Zeinoxanthin + 2 Oxidized ferredoxin + H2O (R07530, EC 1.14.15.24). Catalysed by beta-carotene 3-hydroxylase: F7R58_04800.
Canthaxanthin => Phoenicoxanthin. Canthaxanthin + 2 Reduced ferredoxin + H+ + Oxygen <=> Phoenicoxanthin + 2 Oxidized ferredoxin + H2O (R07568, EC 1.14.15.24). Catalysed by beta-carotene 3-hydroxylase: F7R58_04800.
Phoenicoxanthin => Astaxanthin. Phoenicoxanthin + 2 Reduced ferredoxin + H+ + Oxygen <=> Astaxanthin + 2 Oxidized ferredoxin + H2O (R07572, EC 1.14.15.24). Catalysed by beta-carotene 3-hydroxylase: F7R58_04800.
Prephytoene diphosphate => 15-cis-Phytoene. Prephytoene diphosphate <=> all-trans-Phytoene + Diphosphate (R07270, EC 2.5.1.32). Catalysed by 15-cis-phytoene synthase: F7R58_04790.
alpha-Cryptoxanthin => Lutein. alpha-Cryptoxanthin + 2 Reduced ferredoxin + H+ + Oxygen <=> Lutein + 2 Oxidized ferredoxin + H2O (R07851, EC 1.14.15.24). Catalysed by beta-carotene 3-hydroxylase: F7R58_04800.
Echinenone => 3'-Hydroxyechinenone. Echinenone + 2 Reduced ferredoxin + H+ + Oxygen <=> 3'-Hydroxyechinenone + 2 Oxidized ferredoxin + H2O (R07561, EC 1.14.15.24). Catalysed by beta-carotene 3-hydroxylase: F7R58_04800.
3'-Hydroxyechinenone => Adonixanthin. 3'-Hydroxyechinenone + 2 Reduced ferredoxin + H+ + Oxygen <=> Adonixanthin + 2 Oxidized ferredoxin + H2O (R07569, EC 1.14.15.24). Catalysed by beta-carotene 3-hydroxylase: F7R58_04800.
Echinenone => 3-Hydroxyechinenone. Echinenone + 2 Reduced ferredoxin + H+ + Oxygen <=> 3-Hydroxyechinenone + 2 Oxidized ferredoxin + H2O (R07562, EC 1.14.15.24). Catalysed by beta-carotene 3-hydroxylase: F7R58_04800.
3-Hydroxyechinenone => Adonixanthin. 3-Hydroxyechinenone + 2 Reduced ferredoxin + H+ + Oxygen <=> Adonixanthin + 2 Oxidized ferredoxin + H2O (R07570, EC 1.14.15.24). Catalysed by beta-carotene 3-hydroxylase: F7R58_04800.

## Modules complete in this genome
Lycopene biosynthesis, geranylgeranyl-PP => lycopene (M00097)
